One subsystem of AGORA2 Streptococcus equinus ATCC 9812, a genome-scale metabolic model of Streptococcus equinus ATCC 9812, version 2.01: 7 reactions and 8 genes.

- D-Glutamate <=> L-glutamate in the cytosol. glutamate racemase (EC 5.1.1.3), encoded by 525379.3.683.peg.
- 2-Oxoglutarate + L-alanine <=> L-glutamate + Pyruvate in the cytosol. L-Alanine Transaminase (EC 2.6.1.2), encoded by 525379.3.748.peg.
- ATP + L-glutamate + Ammonium => ADP + L-glutamine + H+ + phosphate in the cytosol. Glutamine Synthetase (EC 6.3.1.2), encoded by 525379.3.831_18.peg.
- 2 L-glutamate + NADP+ <=> 2-Oxoglutarate + L-glutamine + H+ + NADPH in the cytosol. L-Glutamate:NADP+ oxidoreductase (transaminating) (EC 1.4.1.13), encoded by 525379.3.peg.829 and 525379.3.peg.830.
- L-glutamate + H2O + NADP+ <=> 2-Oxoglutarate + H+ + NADPH + Ammonium in the cytosol. glutamate dehydrogenase (NADP) (EC 1.4.1.4), encoded by 525379.3.276_8.peg.
- 2-Oxoglutarate + L-glutamine + H+ + NADH => 2 L-glutamate + NAD+ in the cytosol. glutamate synthase (NADH2) (EC 1.4.1.13), encoded by 525379.3.829_1.peg or 525379.3.830_1.peg.
- 2-Oxoglutarate + L-glutamine + H+ + NADPH => 2 L-glutamate + NADP+ in the cytosol. glutamate synthase (NADPH) (EC 1.4.1.13), encoded by 525379.3.peg.829 and 525379.3.peg.830.

Genes: 525379.3.748.peg, 525379.3.831_18.peg, 525379.3.276_8.peg, 525379.3.peg.829, 525379.3.peg.830, 525379.3.683.peg, 525379.3.829_1.peg, 525379.3.830_1.peg

Subsystem: Glutamate metabolism